A KEGG organism pathway
Organism: Mucilaginibacter sabulilitoris (Prokaryotes > Bacteria > Bacteroidota > Mucilaginibacter) (part 4 of 7)
Genes are placed on KEGG's reference pathway by orthology. The organism may not use every step.

Reaction sequence 58 (genes listed for only part of it):
4. D-glycero-beta-D-manno-Heptose 1-phosphate <=> ADP-D-glycero-beta-D-manno-heptose. ATP + D-glycero-beta-D-manno-Heptose 1-phosphate <=> Diphosphate + ADP-D-glycero-beta-D-manno-heptose (R05644, EC 2.7.7.70). Catalysed by D-glycero-beta-D-manno-heptose 1-phosphate adenylyltransferase: rfaE2 (SNE25_24125), rfaE2 (SNE25_24735).
5. ADP-D-glycero-beta-D-manno-heptose <=> ADP-L-glycero-beta-D-manno-heptose. Reaction R05176. No gene is listed for this step.

Reaction sequence 59 (genes listed for only part of it):
1. L-Valine <=> 3-Methyl-2-oxobutanoic acid. Reaction R01214 (SNE25_27585, SNE25_29580), as in step 5 of reaction sequence 5.
2. 3-Methyl-2-oxobutanoic acid <=> 2-Dehydropantoate. 5,10-Methylenetetrahydrofolate + 3-Methyl-2-oxobutanoic acid + H2O <=> Tetrahydrofolate + 2-Dehydropantoate (R01226, EC 2.1.2.11). Catalysed by 3-methyl-2-oxobutanoate hydroxymethyltransferase: panB (SNE25_06640).
3. 2-Dehydropantoate <=> (R)-Pantoate. Reaction R02472. No gene is listed for this step.
4. New starting compound: L-Aspartate <=> beta-Alanine. L-Aspartate <=> beta-Alanine + CO2 (R00489, EC 4.1.1.11). Catalysed by aspartate 1-decarboxylase: panD (SNE25_05460).
5. (R)-Pantoate + beta-Alanine <=> Pantothenate. ATP + (R)-Pantoate + beta-Alanine <=> AMP + Diphosphate + Pantothenate (R02473, EC 6.3.2.1). Catalysed by pantoate--beta-alanine ligase: panC (SNE25_05465).

Reaction sequence 60 (genes listed for only part of it):
1. D-Galactonate <=> 2-Dehydro-3-deoxy-D-galactonate. D-Galactonate <=> 2-Dehydro-3-deoxy-D-galactonate + H2O (R03033, EC 4.2.1.6). Catalysed by galactonate dehydratase: dgoD (SNE25_12670).
2. 2-Dehydro-3-deoxy-D-galactonate <=> 2-Dehydro-3-deoxy-6-phospho-D-galactonate. ATP + 2-Dehydro-3-deoxy-D-galactonate <=> ADP + 2-Dehydro-3-deoxy-6-phospho-D-galactonate (R03387, EC 2.7.1.58). Catalysed by 2-dehydro-3-deoxygalactonokinase: SNE25_02405.
3. 2-Dehydro-3-deoxy-6-phospho-D-galactonate <=> D-Glyceraldehyde 3-phosphate. Reaction R01064. No gene is listed for this step.
4. D-Glyceraldehyde 3-phosphate <=> 3-Phospho-D-glyceroyl phosphate. Reaction R01061 (SNE25_04025, gap), as in step 6 of reaction sequence 7.
5. 3-Phospho-D-glyceroyl phosphate <=> 3-Phospho-D-glycerate. Reaction R01512 (SNE25_07830), as in step 7 of reaction sequence 7.

Reaction sequence 61 (genes listed for only part of it):
1. GTP <=> (8S)-3',8-Cyclo-7,8-dihydroguanosine 5'-triphosphate. GTP + S-Adenosyl-L-methionine + Reduced acceptor <=> (8S)-3',8-Cyclo-7,8-dihydroguanosine 5'-triphosphate + 5'-Deoxyadenosine + L-Methionine + Acceptor (R09394, EC 4.1.99.22). Catalysed by GTP 3',8-cyclase: moaA (SNE25_24960).
2. (8S)-3',8-Cyclo-7,8-dihydroguanosine 5'-triphosphate <=> Precursor Z. (8S)-3',8-Cyclo-7,8-dihydroguanosine 5'-triphosphate + H2O <=> Precursor Z + Diphosphate (R11372, EC 4.6.1.17). Catalysed by cyclic pyranopterin monophosphate synthase: moaC (SNE25_24950).
3. Precursor Z <=> Molybdopterin. Precursor Z + 2 Thiocarboxy-[sulfur-carrier protein] <=> Molybdopterin + 2 Sulfur-carrier protein (R09395, EC 2.8.1.12). Catalysed by molybdopterin synthase catalytic subunit: SNE25_24935.
4. Molybdopterin <=> Adenylated molybdopterin. Reaction R09726. No gene is listed for this step.
5. Adenylated molybdopterin <=> Molybdoenzyme molybdenum cofactor. Adenylated molybdopterin + Molybdate <=> Molybdoenzyme molybdenum cofactor + AMP + H2O (R09735, EC 2.10.1.1). Catalysed by molybdopterin molybdotransferase: SNE25_24955.

Reaction sequence 62 (genes listed for only part of it):
1. D-Fructose 6-phosphate <=> D-Glucosamine 6-phosphate. L-Glutamine + D-Fructose 6-phosphate <=> L-Glutamate + D-Glucosamine 6-phosphate (R00768, EC 2.6.1.16). Catalysed by glutamine---fructose-6-phosphate transaminase (isomerizing): glmS (SNE25_05480), glmS (SNE25_07095).
2. D-Glucosamine 6-phosphate <=> alpha-D-Glucosamine 1-phosphate. Reaction R02060. No gene is listed for this step.
3. alpha-D-Glucosamine 1-phosphate <=> N-Acetyl-alpha-D-glucosamine 1-phosphate. Reaction R05332. No gene is listed for this step.
4. N-Acetyl-alpha-D-glucosamine 1-phosphate <=> UDP-N-acetyl-alpha-D-glucosamine. Reaction R00416. No gene is listed for this step.
5. UDP-N-acetyl-alpha-D-glucosamine <=> UDP-N-acetyl-3-(1-carboxyvinyl)-D-glucosamine. Phosphoenolpyruvate + UDP-N-acetyl-alpha-D-glucosamine <=> UDP-N-acetyl-3-(1-carboxyvinyl)-D-glucosamine + Orthophosphate (R00660, EC 2.5.1.7). Catalysed by UDP-N-acetylglucosamine 1-carboxyvinyltransferase: murA (SNE25_23785).
6. UDP-N-acetyl-3-(1-carboxyvinyl)-D-glucosamine <=> UDP-N-acetylmuramate. UDP-N-acetylmuramate + NAD+ <=> UDP-N-acetyl-3-(1-carboxyvinyl)-D-glucosamine + NADH + H+ (R03191, EC 1.3.1.98). Catalysed by UDP-N-acetylmuramate dehydrogenase: murB (SNE25_06490). Alternatively: UDP-N-acetylmuramate + NADP+ <=> UDP-N-acetyl-3-(1-carboxyvinyl)-D-glucosamine + NADPH + H+ (R03192, EC 1.3.1.98). Catalysed by UDP-N-acetylmuramate dehydrogenase: murB.

Reaction sequence 63:
1. Chorismate <=> Prephenate (R01715, EC 5.4.99.5). Catalysed by chorismate mutase: SNE25_07330; chorismate mutase: SNE25_20820.
2. Prephenate <=> Phenylpyruvate. Prephenate <=> Phenylpyruvate + H2O + CO2 (R01373, EC 4.2.1.51). Catalysed by prephenate dehydratase: SNE25_20815.
3. Phenylpyruvate <=> L-Phenylalanine. L-Phenylalanine + 2-Oxoglutarate <=> Phenylpyruvate + L-Glutamate (R00694, EC 2.6.1.1, 2.6.1.9). Catalysed by aspartate aminotransferase: SNE25_03315, SNE25_20870, SNE25_25105; histidinol-phosphate aminotransferase: hisC.

Reaction sequence 64:
1. Chorismate <=> Prephenate. Reaction R01715 (SNE25_07330, SNE25_20820), as in step 1 of reaction sequence 63.
2. Prephenate <=> 3-(4-Hydroxyphenyl)pyruvate. Prephenate + NADP+ <=> 3-(4-Hydroxyphenyl)pyruvate + CO2 + NADPH + H+ (R01730, EC 1.3.1.13). Catalysed by prephenate dehydrogenase (NADP+): SNE25_28890.
3. 3-(4-Hydroxyphenyl)pyruvate <=> L-Tyrosine. L-Tyrosine + 2-Oxoglutarate <=> 3-(4-Hydroxyphenyl)pyruvate + L-Glutamate (R00734, EC 2.6.1.1, 2.6.1.9). Catalysed by aspartate aminotransferase: SNE25_03315, SNE25_20870, SNE25_25105; histidinol-phosphate aminotransferase: hisC.

Reaction sequence 65:
1. Dimethylallyl diphosphate + Isopentenyl diphosphate <=> Geranyl diphosphate. Dimethylallyl diphosphate + Isopentenyl diphosphate <=> Diphosphate + Geranyl diphosphate (R01658, EC 2.5.1.1). Catalysed by geranylgeranyl diphosphate synthase, type II: SNE25_16905.
2. Geranyl diphosphate + Isopentenyl diphosphate <=> trans,trans-Farnesyl diphosphate. Geranyl diphosphate + Isopentenyl diphosphate <=> Diphosphate + trans,trans-Farnesyl diphosphate (R02003, EC 2.5.1.10). Catalysed by geranylgeranyl diphosphate synthase, type II: SNE25_16905.
3. trans,trans-Farnesyl diphosphate + Isopentenyl diphosphate <=> Geranylgeranyl diphosphate. trans,trans-Farnesyl diphosphate + Isopentenyl diphosphate <=> Diphosphate + Geranylgeranyl diphosphate (R02061, EC 2.5.1.29). Catalysed by geranylgeranyl diphosphate synthase, type II: SNE25_16905.

Reaction sequence 66 (genes listed for only part of it):
1. Tetrahydrofolate <=> 5,10-Methylenetetrahydrofolate. 5,10-Methylenetetrahydrofolate + Glycine + H2O <=> Tetrahydrofolate + L-Serine (R00945, EC 2.1.2.1). Catalysed by glycine hydroxymethyltransferase: glyA (SNE25_29830).
2. 5,10-Methylenetetrahydrofolate <=> 5,10-Methenyltetrahydrofolate. 5,10-Methylenetetrahydrofolate + NADP+ <=> 5,10-Methenyltetrahydrofolate + NADPH (R01220, EC 1.5.1.5). Catalysed by methylenetetrahydrofolate dehydrogenase (NADP+) / methenyltetrahydrofolate cyclohydrolase: SNE25_17600.
3. 5,10-Methenyltetrahydrofolate <=> 10-Formyltetrahydrofolate. 5,10-Methenyltetrahydrofolate + H2O <=> 10-Formyltetrahydrofolate + H+ (R01655, EC 3.5.4.9). Catalysed by methylenetetrahydrofolate dehydrogenase (NADP+) / methenyltetrahydrofolate cyclohydrolase: SNE25_17600.
4. 10-Formyltetrahydrofolate <=> Tetrahydrofolate. Reaction R00943. No gene is listed for this step.

Reaction sequence 67 (genes listed for only part of it):
1. Palmitoyl-CoA <=> 3-Dehydrosphinganine. Palmitoyl-CoA + L-Serine <=> 3-Dehydrosphinganine + CoA + CO2 (R01281, EC 2.3.1.50). Catalysed by serine palmitoyltransferase: SNE25_25130.
2. 3-Dehydrosphinganine <=> Sphinganine. Sphinganine + NADP+ <=> 3-Dehydrosphinganine + NADPH + H+ (R02978, EC 1.1.1.102). Catalysed by 3-dehydrosphinganine reductase: SNE25_14600.
3. Sphinganine <=> Dihydroceramide. Reaction R06517. No gene is listed for this step.
4. Dihydroceramide <=> N-Acylsphingosine. Dihydroceramide + 2 Ferrocytochrome b5 + Oxygen + 2 H+ <=> N-Acylsphingosine + 2 Ferricytochrome b5 + 2 H2O (R06519, EC 1.14.19.17). Catalysed by sphingolipid 4-desaturase/C4-monooxygenase: SNE25_10950.
5. N-Acylsphingosine <=> Sphingosine. Reaction R01494. No gene is listed for this step.

Reaction sequence 68:
1. Phosphoenolpyruvate <=> Oxaloacetate. Orthophosphate + Oxaloacetate <=> H2O + Phosphoenolpyruvate + CO2 (R00345, EC 4.1.1.31). Catalysed by phosphoenolpyruvate carboxylase: SNE25_14060.
2. Oxaloacetate <=> L-Aspartate. L-Aspartate + 2-Oxoglutarate <=> Oxaloacetate + L-Glutamate (R00355, EC 2.6.1.1). Catalysed by aspartate aminotransferase: SNE25_03315, SNE25_20870, SNE25_25105.
3. L-Aspartate <=> Oxaloacetate. Reaction R00355 (SNE25_03315, SNE25_20870, SNE25_25105), as in step 2 of reaction sequence 68.
4. Oxaloacetate <=> Phosphoenolpyruvate. Reaction R00341 (pckA), as in step 1 of reaction sequence 10.

Reaction sequence 69:
1. Propanoyl-CoA <=> (S)-Methylmalonyl-CoA. ATP + Propanoyl-CoA + HCO3- <=> ADP + Orthophosphate + (S)-Methylmalonyl-CoA (R01859, EC 6.4.1.3). Catalysed by propionyl-CoA carboxylase beta subunit: SNE25_28645.
2. (S)-Methylmalonyl-CoA <=> (R)-Methylmalonyl-CoA. (R)-Methylmalonyl-CoA <=> (S)-Methylmalonyl-CoA (R02765, EC 5.1.99.1). Catalysed by methylmalonyl-CoA/ethylmalonyl-CoA epimerase: mce (SNE25_22950).
3. (R)-Methylmalonyl-CoA <=> Succinyl-CoA (R00833, EC 5.4.99.2). Catalysed by methylmalonyl-CoA mutase, N-terminal domain: SNE25_31805; methylmalonyl-CoA mutase, C-terminal domain: SNE25_01370.

Reaction sequence 70 (genes listed for only part of it):
1. Pyruvate <=> (R)-2-Methylmalate. Reaction R07399. No gene is listed for this step.
2. (R)-2-Methylmalate <=> 2-Methylmaleate. (R)-2-Methylmalate <=> 2-Methylmaleate + H2O (R03896, EC 4.2.1.35). Catalysed by 3-isopropylmalate/(R)-2-methylmalate dehydratase large subunit: leuC; 3-isopropylmalate/(R)-2-methylmalate dehydratase small subunit: leuD.
3. 2-Methylmaleate <=> D-erythro-3-Methylmalate. 2-Methylmaleate + H2O <=> D-erythro-3-Methylmalate (R03898, EC 4.2.1.35). Catalysed by 3-isopropylmalate/(R)-2-methylmalate dehydratase large subunit: leuC; 3-isopropylmalate/(R)-2-methylmalate dehydratase small subunit: leuD.
4. D-erythro-3-Methylmalate <=> 2-Oxobutanoate. 2-Oxobutanoate + CO2 + NADH + H+ <=> D-erythro-3-Methylmalate + NAD+ (R00994, EC 1.1.1.85). Catalysed by 3-isopropylmalate dehydrogenase: leuB.

Reaction sequence 71:
1. Nitrate <=> Nitrite. Nitrite + H2O + 2 Oxidized ferredoxin <=> Nitrate + 2 Reduced ferredoxin (R00791, EC 1.7.7.2). Catalysed by ferredoxin-nitrate reductase: SNE25_28375. Alternatively: Nitrite + Acceptor + H2O <=> Nitrate + Reduced acceptor (R00798, EC 1.7.99.-). Catalysed by assimilatory nitrate reductase catalytic subunit: SNE25_27985.
2. Nitrite <=> Ammonia. Ammonia + 3 NAD+ + 2 H2O <=> Nitrite + 3 NADH + 3 H+ (R00787, EC 1.7.1.15). Catalysed by nitrite reductase (NADH) large subunit: nirB (SNE25_28350); nitrite reductase (NADH) small subunit: nirD (SNE25_28355).

Reaction sequence 72 (genes listed for only part of it):
1. 5-(2-Hydroxyethyl)-4-methylthiazole <=> 4-Methyl-5-(2-phosphooxyethyl)thiazole. Reaction R04448. No gene is listed for this step.
2. New starting compound: 4-Amino-5-hydroxymethyl-2-methylpyrimidine <=> 4-Amino-2-methyl-5-(phosphooxymethyl)pyrimidine. ATP + 4-Amino-5-hydroxymethyl-2-methylpyrimidine <=> ADP + 4-Amino-2-methyl-5-(phosphooxymethyl)pyrimidine (R03471, EC 2.7.1.49). Catalysed by hydroxymethylpyrimidine/phosphomethylpyrimidine kinase: thiD.
3. 4-Amino-2-methyl-5-(phosphooxymethyl)pyrimidine <=> 4-Amino-5-hydroxymethyl-2-methylpyrimidine diphosphate. Reaction R04509 (thiD), as in step 7 of reaction sequence 46.
4. 4-Amino-5-hydroxymethyl-2-methylpyrimidine diphosphate + 4-Methyl-5-(2-phosphooxyethyl)thiazole <=> Thiamin monophosphate. 4-Amino-5-hydroxymethyl-2-methylpyrimidine diphosphate + 4-Methyl-5-(2-phosphooxyethyl)thiazole <=> Diphosphate + Thiamin monophosphate (R03223, EC 2.5.1.3). Catalysed by thiamine-phosphate pyrophosphorylase: SNE25_03130, SNE25_22490, SNE25_22495.

Reaction sequence 73 (genes listed for only part of it):
1. 3-Phospho-D-glycerate <=> 3-Phosphonooxypyruvate. 3-Phospho-D-glycerate + NAD+ <=> 3-Phosphonooxypyruvate + NADH + H+ (R01513, EC 1.1.1.95). Catalysed by D-3-phosphoglycerate dehydrogenase / 2-oxoglutarate reductase: SNE25_03780, SNE25_16680, SNE25_25715, SNE25_30445.
2. 3-Phosphonooxypyruvate <=> O-Phospho-L-serine. O-Phospho-L-serine + 2-Oxoglutarate <=> 3-Phosphonooxypyruvate + L-Glutamate (R04173, EC 2.6.1.52). Catalysed by phosphoserine aminotransferase: serC (SNE25_16675).
3. O-Phospho-L-serine <=> L-Serine. Reaction R00582. No gene is listed for this step.

Reaction sequence 74 (genes listed for only part of it):
1. Phosphatidate <=> CDP-diacylglycerol. CTP + Phosphatidate <=> Diphosphate + CDP-diacylglycerol (R01799, EC 2.7.7.41). Catalysed by phosphatidate cytidylyltransferase: SNE25_02845.
2. CDP-diacylglycerol <=> Phosphatidylserine. CDP-diacylglycerol + L-Serine <=> CMP + Phosphatidylserine (R01800, EC 2.7.8.8). Catalysed by CDP-diacylglycerol---serine O-phosphatidyltransferase: SNE25_24690.
3. Phosphatidylserine <=> Phosphatidylethanolamine. Reaction R02055. No gene is listed for this step.

Reaction sequence 75 (genes listed for only part of it):
1. Sedoheptulose 7-phosphate <=> D-glycero-alpha-D-manno-Heptose 7-phosphate (R09769, EC 5.3.1.28). Catalysed by D-sedoheptulose 7-phosphate isomerase: gmhA, SNE25_24730.
2. D-glycero-alpha-D-manno-Heptose 7-phosphate <=> D-glycero-alpha-D-manno-Heptose 1,7-bisphosphate. Reaction R09770. No gene is listed for this step.
3. D-glycero-alpha-D-manno-Heptose 1,7-bisphosphate <=> D-glycero-alpha-D-manno-Heptose 1-phosphate. D-glycero-alpha-D-manno-Heptose 1,7-bisphosphate + H2O <=> D-glycero-alpha-D-manno-Heptose 1-phosphate + Orthophosphate (R09771, EC 3.1.3.83). Catalysed by D-glycero-D-manno-heptose 1,7-bisphosphate phosphatase: SNE25_22750.
4. D-glycero-alpha-D-manno-Heptose 1-phosphate <=> GDP-D-glycero-alpha-D-manno-heptose. Reaction R09772. No gene is listed for this step.

Reaction sequence 76 (genes listed for only part of it):
1. UDP-N-acetyl-alpha-D-glucosamine <=> UDP-N-acetyl-2-amino-2-deoxy-D-glucuronate. UDP-N-acetyl-alpha-D-glucosamine + 2 NAD+ + H2O <=> UDP-N-acetyl-2-amino-2-deoxy-D-glucuronate + 2 NADH + 2 H+ (R00421, EC 1.1.1.136). Catalysed by UDP-N-acetyl-D-glucosamine/UDP-N-acetyl-D-galactosamine dehydrogenase: SNE25_07115, SNE25_18090.
2. UDP-N-acetyl-2-amino-2-deoxy-D-glucuronate <=> UDP-N-acetyl-D-galactosaminuronic acid. Reaction R08706. No gene is listed for this step.
3. From the substrate of step 1: UDP-N-acetyl-alpha-D-glucosamine <=> UDP-N-acetyl-D-galactosamine. Reaction R00418. No gene is listed for this step.
4. UDP-N-acetyl-D-galactosamine <=> UDP-N-acetyl-D-galactosaminuronic acid. UDP-N-acetyl-D-galactosamine + 2 NAD+ + H2O <=> UDP-N-acetyl-D-galactosaminuronic acid + 2 NADH + 2 H+ (R06894, EC 1.1.1.-). Catalysed by UDP-N-acetyl-D-glucosamine/UDP-N-acetyl-D-galactosamine dehydrogenase: SNE25_07115, SNE25_18090.

Reaction sequence 77 (genes listed for only part of it):
1. Lycopene <=> gamma-Carotene. Reaction R05341. No gene is listed for this step.
2. gamma-Carotene <=> beta-Carotene. Reaction R03824. No gene is listed for this step.
3. beta-Carotene => beta-Cryptoxanthin. beta-Carotene + 2 Reduced ferredoxin + H+ + Oxygen <=> beta-Cryptoxanthin + 2 Oxidized ferredoxin + H2O (R07558, EC 1.14.15.24). Catalysed by beta-carotene 3-hydroxylase: SNE25_06470.
4. beta-Cryptoxanthin => Zeaxanthin. beta-Cryptoxanthin + 2 Reduced ferredoxin + H+ + Oxygen <=> Zeaxanthin + 2 Oxidized ferredoxin + H2O (R07559, EC 1.14.15.24). Catalysed by beta-carotene 3-hydroxylase: SNE25_06470.

Further reactions:
  (S)-3-Hydroxyhexadecanoyl-CoA <=> 3-Oxopalmitoyl-CoA. (S)-3-Hydroxyhexadecanoyl-CoA + NAD+ <=> 3-Oxopalmitoyl-CoA + NADH + H+ (R04737, EC 1.1.1.35). Catalysed by 3-hydroxyacyl-CoA dehydrogenase: SNE25_19125.
  3-Oxopalmitoyl-CoA <=> Tetradecanoyl-CoA + Acetyl-CoA. Tetradecanoyl-CoA + Acetyl-CoA <=> CoA + 3-Oxopalmitoyl-CoA (R03991, EC 2.3.1.16). Catalysed by acetyl-CoA acyltransferase: SNE25_19130.
  (S)-3-Hydroxytetradecanoyl-CoA <=> 3-Oxotetradecanoyl-CoA. (S)-3-Hydroxytetradecanoyl-CoA + NAD+ <=> 3-Oxotetradecanoyl-CoA + NADH (R04739, EC 1.1.1.35). Catalysed by 3-hydroxyacyl-CoA dehydrogenase: SNE25_19125.
  3-Oxotetradecanoyl-CoA <=> Lauroyl-CoA + Acetyl-CoA. Lauroyl-CoA + Acetyl-CoA <=> CoA + 3-Oxotetradecanoyl-CoA (R03858, EC 2.3.1.16). Catalysed by acetyl-CoA acyltransferase: SNE25_19130.
  (S)-3-Hydroxydodecanoyl-CoA <=> 3-Oxododecanoyl-CoA. (S)-3-Hydroxydodecanoyl-CoA + NAD+ <=> 3-Oxododecanoyl-CoA + NADH + H+ (R04741, EC 1.1.1.35). Catalysed by 3-hydroxyacyl-CoA dehydrogenase: SNE25_19125.
  3-Oxododecanoyl-CoA <=> Decanoyl-CoA + Acetyl-CoA. Decanoyl-CoA + Acetyl-CoA <=> CoA + 3-Oxododecanoyl-CoA (R04742, EC 2.3.1.16). Catalysed by acetyl-CoA acyltransferase: SNE25_19130.
  (S)-Hydroxydecanoyl-CoA <=> 3-Oxodecanoyl-CoA. (S)-Hydroxydecanoyl-CoA + NAD+ <=> 3-Oxodecanoyl-CoA + NADH + H+ (R04743, EC 1.1.1.35). Catalysed by 3-hydroxyacyl-CoA dehydrogenase: SNE25_19125.
  3-Oxodecanoyl-CoA <=> Octanoyl-CoA + Acetyl-CoA. Octanoyl-CoA + Acetyl-CoA <=> CoA + 3-Oxodecanoyl-CoA (R03778, EC 2.3.1.16). Catalysed by acetyl-CoA acyltransferase: SNE25_19130.
  (S)-3-Hydroxyoctanoyl-CoA <=> 3-Oxooctanoyl-CoA. (S)-3-Hydroxyoctanoyl-CoA + NAD+ <=> 3-Oxooctanoyl-CoA + NADH + H+ (R04745, EC 1.1.1.35). Catalysed by 3-hydroxyacyl-CoA dehydrogenase: SNE25_19125.
  3-Oxooctanoyl-CoA <=> Hexanoyl-CoA + Acetyl-CoA. Hexanoyl-CoA + Acetyl-CoA <=> CoA + 3-Oxooctanoyl-CoA (R04747, EC 2.3.1.16). Catalysed by acetyl-CoA acyltransferase: SNE25_19130.
  (S)-Hydroxyhexanoyl-CoA <=> 3-Oxohexanoyl-CoA. (S)-Hydroxyhexanoyl-CoA + NAD+ <=> 3-Oxohexanoyl-CoA + NADH + H+ (R04748, EC 1.1.1.35). Catalysed by 3-hydroxyacyl-CoA dehydrogenase: SNE25_19125.
  3-Oxohexanoyl-CoA <=> Butanoyl-CoA + Acetyl-CoA. Acetyl-CoA + Butanoyl-CoA <=> CoA + 3-Oxohexanoyl-CoA (R01177, EC 2.3.1.16, 2.3.1.9). Catalysed by acetyl-CoA C-acetyltransferase: SNE25_24595; acetyl-CoA acyltransferase: SNE25_19130.
  Crotonoyl-CoA <=> (S)-3-Hydroxybutanoyl-CoA. (S)-3-Hydroxybutanoyl-CoA <=> Crotonoyl-CoA + H2O (R03026, EC 4.2.1.150). Catalysed by short-chain-enoyl-CoA hydratase: SNE25_01365.
  (S)-3-Hydroxybutanoyl-CoA <=> Acetoacetyl-CoA. (S)-3-Hydroxybutanoyl-CoA + NAD+ <=> Acetoacetyl-CoA + NADH + H+ (R01975, EC 1.1.1.35). Catalysed by 3-hydroxyacyl-CoA dehydrogenase: SNE25_19125.
  Acetoacetyl-CoA <=> Acetyl-CoA. 2 Acetyl-CoA <=> CoA + Acetoacetyl-CoA (R00238, EC 2.3.1.16, 2.3.1.9). Catalysed by acetyl-CoA C-acetyltransferase: SNE25_24595; acetyl-CoA acyltransferase: SNE25_19130.
  3-Oxopropanoate <=> 3-Hydroxypropanoate. 3-Hydroxypropanoate + NADP+ <=> 3-Oxopropanoate + NADPH + H+ (R09289, EC 1.1.1.-). Catalysed by 3-hydroxy acid dehydrogenase / malonic semialdehyde reductase: SNE25_10300.
  Catechol <=> 2-Hydroxymuconate semialdehyde. Catechol + Oxygen <=> 2-Hydroxymuconate semialdehyde (R00816, EC 1.13.11.2). Catalysed by catechol 2,3-dioxygenase: SNE25_10275.
  2-Hydroxymuconate <=> gamma-Oxalocrotonate (R03966, EC 5.3.2.6). Catalysed by 4-oxalocrotonate tautomerase: SNE25_19965, SNE25_26975.
  4-Methylcatechol <=> 2-Hydroxy-5-methyl-cis,cis-muconic semialdehyde. 4-Methylcatechol + Oxygen <=> 2-Hydroxy-5-methyl-cis,cis-muconic semialdehyde (R05295, EC 1.13.11.2). Catalysed by catechol 2,3-dioxygenase: SNE25_10275.
  2-Hydroxy-5-methyl-cis,cis-muconate <=> 2-Oxo-5-methyl-cis-muconate (R05389, EC 5.3.2.6). Catalysed by 4-oxalocrotonate tautomerase: SNE25_19965, SNE25_26975.
  3-Oxo-OPC8-CoA <=> OPC6-CoA. OPC6-CoA + Acetyl-CoA <=> CoA + 3-Oxo-OPC8-CoA (R07891, EC 2.3.1.16). Catalysed by acetyl-CoA acyltransferase: SNE25_19130.
  3-Oxo-OPC6-CoA <=> OPC4-CoA. OPC4-CoA + Acetyl-CoA <=> CoA + 3-Oxo-OPC6-CoA (R07895, EC 2.3.1.16). Catalysed by acetyl-CoA acyltransferase: SNE25_19130.
  3-Oxo-OPC4-CoA <=> (+)-7-Isojasmonic acid CoA. (+)-7-Isojasmonic acid CoA + Acetyl-CoA <=> CoA + 3-Oxo-OPC4-CoA (R07899, EC 2.3.1.16). Catalysed by acetyl-CoA acyltransferase: SNE25_19130.
  (2S)-Ethylmalonyl-CoA <=> (2R)-Ethylmalonyl-CoA (R09979, EC 5.1.99.1). Catalysed by methylmalonyl-CoA/ethylmalonyl-CoA epimerase: mce.
  2-Oxoglutarate <=> L-Glutamate. L-Glutamate + NADP+ + H2O <=> 2-Oxoglutarate + Ammonia + NADPH + H+ (R00248, EC 1.4.1.13, 1.4.1.3). Catalysed by glutamate dehydrogenase (NAD(P)+): SNE25_13685; glutamate synthase (NADPH) large chain: gltB (SNE25_22745); glutamate synthase (NADPH) small chain: SNE25_22740.
  D-Erythrose 4-phosphate + Glycerone phosphate <=> Sedoheptulose 1,7-bisphosphate. Sedoheptulose 1,7-bisphosphate <=> Glycerone phosphate + D-Erythrose 4-phosphate (R01829, EC 4.1.2.13). Catalysed by fructose-bisphosphate aldolase, class I: SNE25_15495; fructose-bisphosphate aldolase, class II: fbaA.
  Uroporphyrinogen III <=> Precorrin 2. 2 S-Adenosyl-L-methionine + Uroporphyrinogen III <=> 2 S-Adenosyl-L-homocysteine + Precorrin 2 (R03194, EC 2.1.1.107). Catalysed by uroporphyrin-III C-methyltransferase: cobA (SNE25_28345).
  15-cis-Phytoene <=> all-trans-Phytofluene. 15-cis-Phytoene + Acceptor <=> all-trans-Phytofluene + Reduced acceptor (R09692, EC 1.3.99.28, 1.3.99.29, 1.3.99.31). Catalysed by phytoene desaturase: crtI (SNE25_06665).
  all-trans-Phytofluene <=> all-trans-zeta-Carotene. all-trans-Phytofluene + Acceptor <=> all-trans-zeta-Carotene + Reduced acceptor (R04787, EC 1.3.99.28, 1.3.99.29, 1.3.99.31). Catalysed by phytoene desaturase: crtI.
  all-trans-zeta-Carotene <=> all-trans-Neurosporene. all-trans-zeta-Carotene + Reduced acceptor + Oxygen <=> all-trans-Neurosporene + 2 H2O + Acceptor (R04798, EC 1.3.99.26, 1.3.99.28, 1.3.99.31). Catalysed by phytoene desaturase: crtI.
  all-trans-Neurosporene <=> Lycopene. all-trans-Neurosporene + Reduced acceptor + Oxygen <=> Lycopene + Acceptor + 2 H2O (R04800, EC 1.3.99.26, 1.3.99.31). Catalysed by phytoene desaturase: crtI.
  trans-Anhydromevalonate 5-phosphate <=> Isopentenyl phosphate. trans-Anhydromevalonate 5-phosphate <=> Isopentenyl phosphate + CO2 (R12895, EC 4.1.1.126). Catalysed by flavin prenyltransferase: SNE25_21685.
  Glutaryl-CoA <=> Crotonoyl-CoA. Glutaryl-CoA + Electron-transferring flavoprotein <=> Crotonoyl-CoA + Reduced electron-transferring flavoprotein + CO2 (R02488, EC 1.3.8.6). Catalysed by glutaryl-CoA dehydrogenase: SNE25_17665.
  L-Lysine <=> D-Lysine (R00460, EC 5.1.1.10). Catalysed by amino-acid racemase: SNE25_18180.
  L-2-Aminoadipate 6-semialdehyde <=> L-2-Aminoadipate (R13037). Catalysed by L-aminoadipate-semialdehyde dehydrogenase: SNE25_00410.
  D-Glycerate <=> 2-Phospho-D-glycerate. D-Glycerate + ATP <=> 2-Phospho-D-glycerate + ADP (R08572, EC 2.7.1.165). Catalysed by glycerate 2-kinase: SNE25_15435, SNE25_22420.
  2-Phosphoglycolate <=> Glycolate. 2-Phosphoglycolate + H2O <=> Glycolate + Orthophosphate (R01334, EC 3.1.3.18). Catalysed by phosphoglycolate phosphatase: SNE25_13970, SNE25_17755.
  Uridine <=> alpha-D-Ribose 1-phosphate. Uridine + Orthophosphate <=> Uracil + alpha-D-Ribose 1-phosphate (R01876, EC 2.4.2.2, 2.4.2.3). Catalysed by uridine phosphorylase: SNE25_19080; purine/pyrimidine-nucleoside phosphorylase: SNE25_14195.
  Demethylmenaquinol <=> Menaquinol. Demethylmenaquinol + S-Adenosyl-L-methionine <=> Menaquinol + S-Adenosyl-L-homocysteine (R09736, EC 2.1.1.163). Catalysed by demethylmenaquinone methyltransferase / 2-methoxy-6-polyprenyl-1,4-benzoquinol methylase: ubiE.
  D-Glucuronate <=> L-Gulonate. L-Gulonate + NADP+ <=> D-Glucuronate + NADPH + H+ (R01481, EC 1.1.1.2). Catalysed by alcohol dehydrogenase (NADP+): SNE25_02955.
  D-Xylulose <=> D-Xylulose 5-phosphate. ATP + D-Xylulose <=> ADP + D-Xylulose 5-phosphate (R01639, EC 2.7.1.17). Catalysed by xylulokinase: SNE25_21840.
  Cob(II)yrinate a,c diamide <=> Adenosyl cobyrinate a,c diamide. 2 ATP + 2 Cob(II)yrinate a,c diamide + [Reduced NADPH---hemoprotein reductase] <=> 2 Triphosphate + 2 Adenosyl cobyrinate a,c diamide + [Oxidized NADPH---hemoprotein reductase] (R12184, EC 2.5.1.17). Catalysed by cob(I)alamin adenosyltransferase: SNE25_14360.
  (GlcA)2 (GlcNAc)2 (S)2 <=> (GlcA)2 (GlcNAc)1 (S)2. G13038 + H2O <=> G13039 + N-Acetyl-D-glucosamine (R07816, EC 3.2.1.50). Catalysed by alpha-N-acetylglucosaminidase: SNE25_19010, SNE25_26050.
  (3S)-3-Hydroxyadipyl-CoA <=> 3-Oxoadipyl-CoA. (3S)-3-Hydroxyadipyl-CoA + NAD+ <=> 3-Oxoadipyl-CoA + NADH + H+ (R06941, EC 1.1.1.157). Catalysed by 3-hydroxybutyryl-CoA dehydrogenase: SNE25_15180.
  3-Oxoadipyl-CoA <=> Succinyl-CoA. Succinyl-CoA + Acetyl-CoA <=> CoA + 3-Oxoadipyl-CoA (R00829, EC 2.3.1.16). Catalysed by acetyl-CoA acyltransferase: SNE25_19130.
  Coproporphyrin III <=> Fe-coproporphyrin III. Fe-coproporphyrin III + 2 H+ <=> Coproporphyrin III + Fe2+ (R11329, EC 4.99.1.9). Catalysed by protoporphyrin/coproporphyrin ferrochelatase: hemH.
  (Z)-But-2-ene-1,2,3-tricarboxylate <=> (2S,3R)-3-Hydroxybutane-1,2,3-tricarboxylate. (2S,3R)-3-Hydroxybutane-1,2,3-tricarboxylate <=> (Z)-But-2-ene-1,2,3-tricarboxylate + H2O (R04425, EC 4.2.1.99). Catalysed by aconitate hydratase A / 2-methylisocitrate dehydratase: SNE25_30055.
  L-Leucine <=> 4-Methyl-2-oxopentanoate. L-Leucine + 2-Oxoglutarate <=> 4-Methyl-2-oxopentanoate + L-Glutamate (R01090, EC 2.6.1.42). Catalysed by branched-chain amino acid aminotransferase: SNE25_27585, SNE25_29580.
  4-Methyl-2-oxopentanoate + Thiamin diphosphate <=> 3-Methyl-1-hydroxybutyl-ThPP + CO2 (R07601, EC 1.2.4.4). Catalysed by 2-oxoisovalerate dehydrogenase E1 component: SNE25_00375.
  3-Methyl-1-hydroxybutyl-ThPP + Enzyme N6-(lipoyl)lysine <=> [Dihydrolipoyllysine-residue (2-methylpropanoyl)transferase] S-(3-methylbutanoyl)dihydrolipoyllysine + Thiamin diphosphate (R07602, EC 1.2.4.4). Catalysed by 2-oxoisovalerate dehydrogenase E1 component: SNE25_00375.
  3-Methylcrotonyl-CoA <=> 3-Methylglutaconyl-CoA. ATP + 3-Methylcrotonyl-CoA + HCO3- <=> ADP + Orthophosphate + 3-Methylglutaconyl-CoA (R04138, EC 6.4.1.4). Catalysed by 3-methylcrotonyl-CoA carboxylase beta subunit: SNE25_15010.
  (S)-3-Hydroxy-3-methylglutaryl-CoA <=> Acetoacetate. (S)-3-Hydroxy-3-methylglutaryl-CoA <=> Acetyl-CoA + Acetoacetate (R01360, EC 4.1.3.4). Catalysed by hydroxymethylglutaryl-CoA lyase: SNE25_24845.
  L-Galactose <=> L-Galactono-1,4-lactone. L-Galactose + NAD+ <=> L-Galactono-1,4-lactone + NADH + H+ (R07675, EC 1.1.1.122). Catalysed by D-threo-aldose 1-dehydrogenase: SNE25_04845.
  Anthraniloyl-CoA <=> 2-Methylquinolin-4-ol. Anthraniloyl-CoA + 2 Malonyl-CoA <=> 2-Methylquinolin-4-ol + 3 CO2 + 3 CoA (R12049, EC 2.3.1.-). Catalysed by acyl carrier protein: SNE25_03505, SNE25_18960.
  Indoleglycerol phosphate <=> Indole. Indoleglycerol phosphate <=> Indole + D-Glyceraldehyde 3-phosphate (R02340, EC 4.2.1.20). Catalysed by tryptophan synthase alpha chain: trpA; tryptophan synthase beta chain: trpB.
  Acetate <=> Acetyl-CoA. ATP + Acetate + CoA <=> AMP + Diphosphate + Acetyl-CoA (R00235, EC 6.2.1.1). Catalysed by acetyl-CoA synthetase: acs (SNE25_31000).
  L-Gulonate <=> L-Gulono-1,4-lactone. L-Gulono-1,4-lactone + H2O <=> L-Gulonate (R02933, EC 3.1.1.17). Catalysed by gluconolactonase: SNE25_12675, SNE25_14865.
  5,10-Methylenetetrahydrofolate <=> 5-Methyltetrahydrofolate. 5-Methyltetrahydrofolate + NAD+ <=> 5,10-Methylenetetrahydrofolate + NADH + H+ (R07168, EC 1.5.1.54). Catalysed by methylenetetrahydrofolate reductase (NADH): metF (SNE25_01120).
  2-Oxo-3-hydroxy-4-phosphobutanoate <=> O-Phospho-4-hydroxy-L-threonine. O-Phospho-4-hydroxy-L-threonine + 2-Oxoglutarate <=> 2-Oxo-3-hydroxy-4-phosphobutanoate + L-Glutamate (R05085, EC 2.6.1.52). Catalysed by phosphoserine aminotransferase: serC.
  3-Amino-2-oxopropyl phosphate <=> Pyridoxine phosphate. 3-Amino-2-oxopropyl phosphate + 1-Deoxy-D-xylulose 5-phosphate <=> Pyridoxine phosphate + Orthophosphate + 2 H2O (R05838, EC 2.6.99.2). Catalysed by pyridoxine 5-phosphate synthase: SNE25_00040.
  Pyridoxine phosphate <=> Pyridoxal phosphate. Pyridoxine phosphate + Oxygen <=> Hydrogen peroxide + Pyridoxal phosphate (R00278, EC 1.4.3.5). Catalysed by pyridoxamine 5'-phosphate oxidase: pdxH (SNE25_13900).
  D-Glyceraldehyde 3-phosphate <=> 3-Phospho-D-glycerate. D-Glyceraldehyde 3-phosphate + NADP+ + H2O <=> 3-Phospho-D-glycerate + NADPH + H+ (R01058, EC 1.2.1.9). Catalysed by glyceraldehyde-3-phosphate dehydrogenase (NADP+): SNE25_05285.
  Thiamin monophosphate <=> Thiamine. Thiamin monophosphate + H2O <=> Thiamine + Orthophosphate (R02135, EC 3.1.3.1, 3.1.3.100). Catalysed by alkaline phosphatase: SNE25_21525; ribosome biogenesis GTPase / thiamine phosphate phosphatase: rsgA (SNE25_01455).
  L-Threonine <=> 2-Oxobutanoate. L-Threonine <=> 2-Oxobutanoate + Ammonia (R00996, EC 4.3.1.19). Catalysed by threonine dehydratase: ilvA (SNE25_07715).
  (Gal)1 (GlcNAc)2 (S)1 <=> (Gal)1 (GlcNAc)1 (S)1. G13074 + H2O <=> G01391 + N-Acetyl-D-glucosamine (R07809, EC 3.2.1.52). Catalysed by hexosaminidase: SNE25_01420, SNE25_12650, SNE25_15040, SNE25_17090, SNE25_18800, SNE25_22200, SNE25_23325, SNE25_25515, SNE25_26290, SNE25_26320, SNE25_26660, SNE25_29295.
  (Gal)1 (GlcNAc)2 (S)2 <=> (Gal)1 (GlcNAc)1 (S)1. G13073 + H2O <=> G01391 + N-Acetyl-D-glucosamine 6-sulfate (R07810, EC 3.2.1.52). Catalysed by hexosaminidase: SNE25_01420, SNE25_12650, SNE25_15040, SNE25_17090, SNE25_18800, SNE25_22200, SNE25_23325, SNE25_25515, SNE25_26290, SNE25_26320, SNE25_26660, SNE25_29295.
  L-Cystathionine <=> L-Cysteine. L-Cystathionine + H2O <=> L-Cysteine + Ammonia + 2-Oxobutanoate (R01001, EC 4.4.1.1). Catalysed by cystathionine gamma-lyase: SNE25_26560.
  7,8-Dihydroneopterin 3'-triphosphate <=> 6-Pyruvoyltetrahydropterin. 7,8-Dihydroneopterin 3'-triphosphate <=> 6-Pyruvoyltetrahydropterin + Triphosphate (R04286, EC 4.2.3.12). Catalysed by 6-pyruvoyltetrahydropterin/6-carboxytetrahydropterin synthase: SNE25_03840.
  N-Acetyl-D-mannosamine 6-phosphate <=> N-Acetylneuraminate 9-phosphate. N-Acetylneuraminate 9-phosphate + Orthophosphate <=> N-Acetyl-D-mannosamine 6-phosphate + Phosphoenolpyruvate + H2O (R04435, EC 2.5.1.56). Catalysed by N-acetylneuraminate synthase: SNE25_10070.
  Ammonia <=> L-Glutamine. ATP + L-Glutamate + Ammonia <=> ADP + Orthophosphate + L-Glutamine (R00253, EC 6.3.1.2). Catalysed by glutamine synthetase: SNE25_11815, SNE25_24990, SNE25_25005.

The pathway described above: Metabolic pathways - Mucilaginibacter sabulilitoris
KEGG pathway msab01100
